Benzoate degradation in Marinobacter adhaerens (strain HP15)
Subsystem of Path2Models BMID000000142845, a genome-scale metabolic model of Marinobacter adhaerens (strain HP15). It holds 19 reactions and 39 genes.
The model assigns no subsystems; reactions are grouped by the KEGG pathway of their KEGG reaction, so a group may be only a fragment of its pathway. Arrows are two-way because the pipeline did not curate directions.

reaction | equation | compartment | EC | gene rule | PMID
(S)-3-Hydroxybutanoyl-CoA hydro-lyase | H2O + crotonoyl-CoA(4-) <=> (S)-3-hydroxybutanoyl-CoA(4-) | intracellular | 4.2.1.-, 4.2.1.116, 4.2.1.17, 4.2.1.55 | HP15_1232 or HP15_1512 or HP15_2717 or HP15_4082 or HP15_864 | -
(S)-3-Hydroxybutanoyl-CoA:NADP+ oxidoreductase | H(+) + acetoacetyl-CoA(4-) + NADPH <=> (S)-3-hydroxybutanoyl-CoA(4-) + NADP(+) | intracellular | 1.1.1.157, 1.1.1.35 | HP15_2693 or HP15_48 or HP15_1232 or HP15_1512 or HP15_3941 | -
R05622 | H(+) + benzoate + dioxygen + NADPH <=> (1R,6S)-1,6-dihydroxycyclohexa-2,4-diene-1-carboxylate + NADP(+) | intracellular | 1.14.12.10 | HP15_1106 or HP15_1107 | -
(1R,6S)-1,6-dihydroxycyclohexa-2,4-diene-1-carboxylate:NAD+ oxidoreductase (decarboxylating) | NADH(2-) + CO(2) + catechol <=> (1R,6S)-1,6-dihydroxycyclohexa-2,4-diene-1-carboxylate + NAD(+) | intracellular | 1.3.1.25 | HP15_1108 | -
R05621 | H(+) + NADH(2-) + benzoate + dioxygen <=> (1R,6S)-1,6-dihydroxycyclohexa-2,4-diene-1-carboxylate + NAD(+) | intracellular | 1.14.12.10 | HP15_1106 or HP15_1107 | -
phenol hydroxylase | H2O + phenol + NAD(+) <=> H(+) + NADH(2-) + benzene + dioxygen | intracellular | 1.14.13.- | HP15_4024 or HP15_4025 or HP15_4026 or HP15_4027 or HP15_4028 or HP15_4029 | -
phenol hydroxylase | H(+) + NADH(2-) + phenol + dioxygen <=> catechol + H2O + NAD(+) | intracellular | 1.14.13.-, 1.14.13.29, 1.14.13.7 | HP15_4024 or HP15_4025 or HP15_4026 or HP15_4027 or HP15_4028 or HP15_4029 | -
Catechol:oxygen 2,3-oxidoreductase (decyclizing) | H(+) + 2-Hydroxymuconate semialdehyde <=> H(+) + catechol + dioxygen | intracellular | 1.13.11.2 | HP15_4031 | -
2,3-dihydroxybenzenesulfonate 2,3-dioxygenase | H2O + 2,3-dihydroxybenzenesulfonate + dioxygen <=> 2 H(+) + (3E)-2-oxohex-3-enedioate + HSO(3)(-) | intracellular | 1.13.11.2 | HP15_4031 | -
R03966 | (3E)-2-oxohex-3-enedioate <=> (3E)-2-oxohex-3-enedioate | intracellular | 5.3.2.-, 5.3.2.6 | HP15_4038 | -
2-Hydroxymuconate semialdehyde:NAD+ 6-oxidoreductase | 2-Hydroxymuconate semialdehyde + H2O + NAD(+) <=> H(+) + NADH(2-) + (3E)-2-oxohex-3-enedioate | intracellular | 1.2.1.-, 1.2.1.32, 1.2.1.85 | HP15_1111 or HP15_4032 | -
4-Oxalocrotonate carboxy-lyase | H(+) + (3E)-2-oxohex-3-enedioate <=> CO(2) + 2-Hydroxy-2,4-pentadienoate | intracellular | 4.1.1.77 | HP15_1116 or HP15_4037 | -
R02601 | H2O + 2-Hydroxy-2,4-pentadienoate <=> 4-hydroxy-2-oxopentanoate | intracellular | 4.2.1.-, 4.2.1.80 | HP15_1113 or HP15_4034 | -
4-hydroxy-2-oxopentanoate pyruvate-lyase (acetaldehyde-forming) | pyruvate + acetaldehyde <=> 4-hydroxy-2-oxopentanoate | intracellular | 4.1.3.39 | HP15_1115 or HP15_4036 | -
2-hydroxymuconate-semialdehyde formylhydrolase | 2-Hydroxymuconate semialdehyde + H2O <=> H(+) + formate + 2-Hydroxy-2,4-pentadienoate | intracellular | 3.7.1.9 | HP15_4033 | -
acetaldehyde:NAD+ oxidoreductase (CoA-acetylating) | H(+) + NADH(2-) + acetyl-CoA(4-) <=> CoA + acetaldehyde + NAD(+) | intracellular | 1.2.1.10 | HP15_1114 or HP15_4035 | -
Acetyl-CoA:acetyl-CoA C-acetyltransferase | CoA + acetoacetyl-CoA(4-) <=> 2 acetyl-CoA(4-) | intracellular | 2.3.1.16, 2.3.1.9 | HP15_1009 or HP15_1233 or HP15_2344 or HP15_2423 or HP15_2996 or HP15_3943 or HP15_5 | -
R05592 | H2O + 2-ketocyclohexane-1-carboxyl-CoA <=> H(+) + pimeloyl-CoA(5-) | intracellular | 3.1.2.- | HP15_4142 | -
R05620 | diphosphate(3-) + AMP + cyclohexane-1-carboxyl-CoA <=> CoA + ATP + cyclohexanecarboxylate | intracellular | 6.2.1.- | HP15_4144 | -

Genes: HP15_1232, HP15_1512, HP15_2717, HP15_4082, HP15_864, HP15_1009, HP15_1233, HP15_2344, HP15_2423, HP15_2996, HP15_3943, HP15_5, HP15_1115, HP15_4036, HP15_1113, HP15_4034, HP15_4024, HP15_4025, HP15_4026, HP15_4027, HP15_4028, HP15_4029, HP15_4142, HP15_4144, HP15_2693, HP15_48, HP15_3941, HP15_1108, HP15_1106, HP15_1107, HP15_4031, HP15_4033, HP15_4038, HP15_1111, HP15_4032, HP15_1116, HP15_4037, HP15_1114, HP15_4035